AGORA2 Klebsiella oxytoca 10 5248: Purine catabolism
Organism: Klebsiella oxytoca 10 5248
15 reactions and 19 genes.
Reactions are grouped by the subsystem they have in other AGORA2 strains.

1. 5aizc decarboxylase, EC 4.1.1.21
   5-amino-1-(5-phospho-D-ribosyl)imidazole-4-carboxylate + H+ -> 5-amino-1-(5-phospho-D-ribosyl)imidazole + CO2  (cytoplasm)
   Genes: (HMPREF9692_RS17405 and HMPREF9692_RS17400) or HMPREF9692_RS17405 or HMPREF9692_RS17400

2. Adenosine Deaminase, EC 3.5.4.4
   Adenosine + H2O + H+ -> Inosine + Ammonium  (cytoplasm)
   Genes: HMPREF9692_RS09360

3. Purine-Nucleoside Phosphorylase (Inosine), EC 2.4.2.1, 2.4.2.15
   Inosine + phosphate <-> Hypoxanthine + alpha-D-Ribose 1-phosphate  (cytoplasm)
   Genes: HMPREF9692_RS12990 or HMPREF9692_RS17215 or HMPREF9692_RS20570 or HMPREF9692_RS04895

4. Purine-Nucleoside Phosphorylase (Deoxyinosine), EC 2.4.2.1, 2.4.2.4
   Deoxyinosine + phosphate <-> 2-Deoxy-D-ribose 1-phosphate + Hypoxanthine  (cytoplasm)
   Genes: HMPREF9692_RS20570 or HMPREF9692_RS12990 or HMPREF9692_RS17215 or HMPREF9692_RS04895

5. Purine-Nucleoside Phosphorylase (Deoxyadenosine), EC 2.4.2.1
   2-deoxyadenosine + phosphate <-> 2-Deoxy-D-ribose 1-phosphate + Adenine  (cytoplasm)
   Genes: HMPREF9692_RS20570 or HMPREF9692_RS12990 or HMPREF9692_RS17215 or HMPREF9692_RS04895

6. Purine-Nucleoside Phosphorylase (Deoxyguanosine), EC 2.4.2.1, 2.4.2.4
   Deoxyguanosine + phosphate <-> 2-Deoxy-D-ribose 1-phosphate + Guanine  (cytoplasm)
   Genes: HMPREF9692_RS17215 or HMPREF9692_RS12990 or HMPREF9692_RS20570 or HMPREF9692_RS04895

7. Guanine Deaminase, EC 3.5.4.3
   Guanine + H2O + H+ -> Ammonium + Xanthine  (cytoplasm)
   Genes: HMPREF9692_RS13920

8. Xanthine phosphoribosyltransferase, reversible, EC 2.4.2.22, 2.4.2.8
   Diphosphate + Xanthosine 5-phosphate <-> 5-Phospho-alpha-D-ribose 1-diphosphate + Xanthine  (cytoplasm)
   Genes: HMPREF9692_RS19610 or HMPREF9692_RS18770 or HMPREF9692_RS18955

9. Xanthine:NAD+ Oxidoreductase, EC 1.17.1.4
   H2O + NAD+ + Xanthine -> H+ + NADH + Urate  (cytoplasm)
   Genes: HMPREF9692_RS08075 and unknown gene and HMPREF9692_RS08070

10. Purine-Nucleoside Phosphorylase (Guanosine), EC 2.4.2.1, 2.4.2.15
   Guanosine + phosphate <-> Guanine + alpha-D-Ribose 1-phosphate  (cytoplasm)
   Genes: HMPREF9692_RS20570 or HMPREF9692_RS12990 or HMPREF9692_RS17215 or HMPREF9692_RS04895

11. adenosine hydrolase, EC 3.2.2.8
   Adenosine + H2O -> Adenine + D-ribose  (cytoplasm)
   Genes: HMPREF9692_RS11440 or HMPREF9692_RS20285

12. allantoinase, EC 3.5.2.5
   Allantoin + H2O -> allantoate + H+  (cytoplasm)
   Genes: HMPREF9692_RS17455

13. 5-Nucleotidase (IMP), EC 3.1.3.5, 3.1.3.99
   H2O + IMP -> Inosine + phosphate  (cytoplasm)
   Genes: HMPREF9692_RS23590 or HMPREF9692_RS17580

14. ureidoglycolate dehydrogenase, EC 1.1.1.154
   NAD+ + (-)-Ureidoglycolate -> H+ + NADH + Oxalureate  (cytoplasm)
   Genes: HMPREF9692_RS17430

15. (S)-urdglyc[c]:nad[c]P+ oxidoreductase, EC 1.1.1.154
   NADP+ + (-)-Ureidoglycolate <-> H+ + NADPH + Oxalureate  (cytoplasm)
   Genes: HMPREF9692_RS17430